# Cardiolipin Biosynthesis CL(18:0/20:4(5Z,8Z,11Z,14Z)/20:4(5Z,8Z,11Z,14Z)/18:0) (SMP0069720, PW070734)

Organism: Mus musculus
Category: Metabolic

## Reactions
1. NADH + Dihydroxyacetone phosphate + Hydrogen Ion => NAD + Glycerol 3-phosphate; catalysed by Glycerol-3-phosphate dehydrogenase [NAD(+)], cytoplasmic (Gpd1)
2. Stearoyl-CoA + Glycerol 3-phosphate => Coenzyme A + LPA(18:0/0:0); catalysed by Glycerol-3-phosphate acyltransferase 1, mitochondrial (Gpam)
3. LPA(18:0/0:0) + Arachidonyl-CoA => Coenzyme A + PA(18:0/20:4(5Z,8Z,11Z,14Z)); catalysed by 1-acyl-sn-glycerol-3-phosphate acyltransferase epsilon (Agpat5)
4. Transport: PA(18:0/20:4(5Z,8Z,11Z,14Z)) [Mitochondrial Outer Membrane] => PA(18:0/20:4(5Z,8Z,11Z,14Z)) [Mitochondrial Inner Membrane]
5. Cytidine triphosphate + PA(18:0/20:4(5Z,8Z,11Z,14Z)) => CDP-DG(18:0/20:4(5Z,8Z,11Z,14Z)) + Pyrophosphate; catalysed by Phosphatidate cytidylyltransferase 2 (Cds2); EC 2.7.7.41
6. CDP-DG(18:0/20:4(5Z,8Z,11Z,14Z)) + Glycerol 3-phosphate => PGP(18:0/20:4(5Z,8Z,11Z,14Z)) + Cytidine monophosphate; catalysed by CDP-diacylglycerol--glycerol-3-phosphate 3-phosphatidyltransferase, mitochondrial (Pgs1); EC 2.7.8.5
7. PGP(18:0/20:4(5Z,8Z,11Z,14Z)) + Water => PG(18:0/20:4(5Z,8Z,11Z,14Z)) + Phosphate; catalysed by Phosphatidylglycerophosphatase and protein-tyrosine phosphatase 1 (Ptpmt1)
8. CDP-DG(20:4(5Z,8Z,11Z,14Z)/18:0) + PG(18:0/20:4(5Z,8Z,11Z,14Z)) => Cytidine monophosphate + CL(18:0/20:4(5Z,8Z,11Z,14Z)/20:4(5Z,8Z,11Z,14Z)/18:0); catalysed by Cardiolipin synthase (CMP-forming) (Crls1)

## Linked pathways
Glycolysis via Dihydroxyacetone phosphate

## Proteins
Glycerol-3-phosphate acyltransferase 1, mitochondrial (Gpam, Q61586); Phosphatidylglycerophosphatase and protein-tyrosine phosphatase 1 (Ptpmt1, Q66GT5); CDP-diacylglycerol--glycerol-3-phosphate 3-phosphatidyltransferase, mitochondrial (Pgs1, Q8BHF7); Phosphatidate cytidylyltransferase 2 (Cds2, Q99L43); 1-acyl-sn-glycerol-3-phosphate acyltransferase epsilon (Agpat5, Q9D1E8); Cardiolipin synthase (CMP-forming) (Crls1, Q80ZM8); Glycerol-3-phosphate dehydrogenase [NAD(+)], cytoplasmic (Gpd1, P13707)

## Metabolites
Arachidonyl-CoA; CDP-DG(18:0/20:4(5Z,8Z,11Z,14Z)); CDP-DG(20:4(5Z,8Z,11Z,14Z)/18:0); CL(18:0/20:4(5Z,8Z,11Z,14Z)/20:4(5Z,8Z,11Z,14Z)/18:0); Coenzyme A; Cytidine monophosphate; Cytidine triphosphate; Dihydroxyacetone phosphate; Glycerol 3-phosphate; Hydrogen Ion; LPA(18:0/0:0); NAD; NADH; PA(18:0/20:4(5Z,8Z,11Z,14Z)); PG(18:0/20:4(5Z,8Z,11Z,14Z)); PGP(18:0/20:4(5Z,8Z,11Z,14Z)); Phosphate; Pyrophosphate; Stearoyl-CoA; Water

## Summary
Cardiolipin (CL) is an important component of the inner mitochondrial membrane where it constitutes about 20% of the total lipid composition. It is essential for the optimal function of numerous enzymes that are involved in mitochondrial energy metabolism (Wikipedia). Cardiolipin biosynthesis occurs mainly in the mitochondria, but there also exists an alternative synthesis route for CDP-diacylglycerol that takes place in the endoplasmic reticulum. This second route may supplement this pathway. All membrane-localized enzymes are coloured dark green in the image. First, dihydroxyacetone phosphate (or glycerone phosphate) from glycolysis is used by the cytosolic enzyme glycerol-3-phosphate dehydrogenase [NAD(+)] to synthesize sn-glycerol 3-phosphate. Second, the mitochondrial outer membrane enzyme glycerol-3-phosphate acyltransferase esterifies an acyl-group to the sn-1 position of sn-glycerol 3-phosphate to form 1-acyl-sn-glycerol 3-phosphate (lysophosphatidic acid or LPA). Third, the enzyme 1-acyl-sn-glycerol-3-phosphate acyltransferase converts LPA into phosphatidic acid (PA or 1,2-diacyl-sn-glycerol 3-phosphate) by esterifying an acyl-group to the sn-2 position of the glycerol backbone. PA is then transferred to the inner mitochondrial membrane to continue cardiolipin synthesis. Fourth, magnesium-dependent phosphatidate cytidylyltransferase catalyzes the conversion of PA into CDP-diacylglycerol. Fifth, CDP-diacylglycerol--glycerol-3-phosphate 3-phosphatidyltransferase synthesizes phosphatidylglycerophosphate (PGP). Sixth, phosphatidylglycerophosphatase and protein-tyrosine phosphatase dephosphorylates PGP to form phosphatidylglycerol (PG). Last, cardiolipin synthase catalyzes the synthesis of cardiolipin by transferring a phosphatidyl group from a second CDP-diacylglycerol to PG. It requires a divalent metal cation cofactor.